JX_bin_26_pep (JianfengLiu1/Biohydrogen_GEMs_iMeta): genome-scale metabolic model of an organism or community that the file does not name
File JX_bin_26_pep.xml in the GitHub repository JianfengLiu1/Biohydrogen_GEMs_iMeta.

The model has 641 reactions, 527 metabolites and 83 genes. Metabolites by compartment: cytosol 404, extracellular space 99, periplasm 24.
The model file names no subsystems; reactions are grouped by the subsystem or pathway that their identifiers have in BiGG, VMH, KEGG or MetaCyc, so a group may be only a fragment of its pathway.

Subsystems (reactions, genes):
- Exchange and demand reactions: 99, 0
- Cofactor and Prosthetic Group Biosynthesis: 50, 4
- Nucleotide Salvage Pathway: 47, 12
- Transport: 43, 10
- Alternate Carbon Metabolism: 22, 9
- Cell Envelope Biosynthesis: 19, 15
- Nucleotide Metabolism: 18, 6
- Reactions with no subsystem: 17, 2
- Pyrimidine metabolism: 17, 3
- Glycolysis / Gluconeogenesis: 15, 11
- Amino Acid Metabolism: 14, 1
- Transport, extracellular: 12, 0
- Purine and Pyrimidine Biosynthesis: 12, 1
- Valine, leucine, and isoleucine metabolism: 12, 0
- Tyrosine, Tryptophan, and Phenylalanine Metabolism: 12, 0
- Transport, Inner Membrane: 11, 0
- ATP-driven transport: 10, 3
- Methionine Metabolism: 8, 1
- Aromatic Compound degradation: 8, 0
- Pentose phosphate pathway: 8, 5
- Murein Recycling: 7, 0
- Cofactor and Prosthetic Group Metabolism: 7, 3
- Histidine metabolism: 7, 0
- Threonine and Lysine Metabolism: 7, 0
- Cofactor biosynthesis: Thiamine (B1): 7, 0
- Transport, Outer Membrane Porin: 6, 0
- Purine metabolism: 6, 3
- Oxidative Phosphorylation: 6, 2
- Glycine and Serine Metabolism: 6, 0
- Pyruvate metabolism: 4, 2
- Alanine and Aspartate Metabolism: 4, 3
- Folate Metabolism: 4, 0
- Vitamins and Cofactor Biosynthesis: 4, 0
- Citric Acid Cycle: 4, 0
- Folate biosynthesis: 4, 0
- Sterol Biosynthesis: 4, 0
- D-Arginine and D-ornithine metabolism: 4, 0
- Nitrogen metabolism: 3, 1
- Iron uptake and metabolism: 3, 0
- Transport, Outer Membrane: 3, 0
- Fatty acid activation: 3, 1
- Inorganic Ion Transport and Metabolism: 3, 0
- Murein Biosynthesis: 3, 3
- Anaplerotic Reactions: 3, 1
- Lysine biosynthesis: 3, 0
- Membrane Lipid Metabolism: 2, 0
- Nucleotides: 2, 1
- Sulfur metabolism: 2, 0
- ROS Detoxification: 2, 2
- Polyprenyl Metabolism: 2, 1
- Carbohydrate Metabolism: 2, 1
- Glycerophospholipid metabolism: 2, 1
- Terpenoid backbone biosynthesis: 2, 0
- Nucleotides and nucleic acids: 2, 0
- Biomass and maintenance functions: 2, 1
- Central Metabolism: 2, 1
- Cell Wall/Membrane/Envelope Metabolism: 2, 1
- Energy Metabolism: 2, 0
- Purine metabolism (De novo): 2, 0
- Amino acids and related molecules: 2, 0
- Lipids: 1, 0
- Transport of unknown mechanism: 1, 0
- Cellulose Metabolism: 1, 1
- Fatty Acid Degradation: 1, 1
- Fructose and mannose metabolism: 1, 1
- Galactose metabolism: 1, 1
- Energy Production and Conversion: 1, 1
- Butanoate metabolism: 1, 0
- Cofactor and Prosthetic Group Biosynthesis, Terpenoid backbone biosynthesis: 1, 1
- Cysteine and methionine metabolism: 1, 1
- Lipid Metabolism: 1, 1
- Other: 1, 0
- NAD Metabolism: 1, 1
- Glycine, serine and threonine metabolism: 1, 1
- Channel-type facilitator: 1, 0
- Glutamate metabolism: 1, 0
- Lysine metabolism: 1, 0
- Arginine and proline metabolism: 1, 0
- Cysteine Metabolism: 1, 0
- Glyoxylate and dicarboxylate metabolism: 1, 0
- Vitamins & Cofactor Biosynthesis: 1, 0
- Pantothenate and CoA biosynthesis: 1, 0
- Pyruvate metabolism;Glyoxylate metabolism: 1, 0
- Stickland Reaction: 1, 0
- Amino acid metabolism: Alanine, Aspartate and Glutamate metabolism: 1, 0
- Phenylalanine, tyrosine and tryptophan biosynthesis: 1, 0
- Cholesterol metabolism: 1, 0
- Photosynthesis: 1, 0
- Alanine, aspartate and glutamate metabolism: 1, 0
- Wood Ljungadhl Pathway: 1, 0
- Arginine and proline metabolism;Urea cycle and metabolism of amino groups: 1, 0
- Riboflavin metabolism: 1, 0
- L-alpha-aminoadipic acid (L-AAA) biosynthesis: 1, 0
- Oxidoreduction of electron transfer metabolites: 1, 0
- Valine, leucine and isoleucine biosynthesis: 1, 0
- Tryptophan metabolism: 1, 0
- Pyrimidine metabolism (De novo): 1, 0
- Nicotinate and nicotinamide metabolism: 1, 0
- Intracellular demand: 1, 0
- Glycerolipid metabolism: 1, 0
- Ubiquinone and other terpenoid-quinone biosynthesis: 1, 0
- Thiamine metabolism: 1, 0

Biomass reaction Biomass reaction: 0.000223 10-Formyltetrahydrofolate + 0.513689 L-Alanine + 0.000223 S-Adenosyl-L-methionine + 0.295792 L-Arginine + 0.241055 L-Asparagine + 0.241055 L-Aspartate + 54.1248 ATP + 0.005205 Calcium + 0.005205 Chloride + 0.000576 Coenzyme A + 0.0001 Co2+ + 0.133508 CTP + 0.000709 Copper + 0.09158 L-Cysteine + 0.026166 DATP + 0.027017 DCTP + 0.027017 DGTP + 0.026166 DTTP + 0.000223 Flavin adenine dinucleotide oxidized + 0.006715 Fe2+ + 0.007808 Iron (Fe3+) + 0.26316 L-Glutamine + 0.26316 L-Glutamate + 0.612638 Glycine + 0.215096 GTP + 48.6015 H2O + 0.094738 L-Histidine + 0.290529 L-Isoleucine + 0.195193 Potassium + 0.450531 L-Leucine + 0.343161 L-Lysine + 0.153686 L-Methionine + 0.008675 Magnesium + 0.000223 5,10-Methylenetetrahydrofolate + 0.000691 Manganese + 0.0001 Menaquinol 8 + 0.001831 Nicotinamide adenine dinucleotide + 0.000447 Nicotinamide adenine dinucleotide phosphate + 0.185265 L-Phenylalanine + 0.221055 L-Proline + 0.000223 Pyridoxal 5'-phosphate + 0.000223 Riboflavin C17H20N4O6 + 0.215792 L-Serine + 0.004338 Sulfate + 0.000223 5,6,7,8-Tetrahydrofolate + 0.000223 Thiamine diphosphate + 0.253687 L-Threonine + 0.056843 L-Tryptophan + 0.137896 L-Tyrosine + 0.1 Undecaprenyl-diphospho-N-acetylmuramoyl-(N-acetylglucosamine)-L-ala-D-glu-meso-2,6-diaminopimeloyl-D-ala-D-ala + 0.144104 UTP + 0.423162 L-Valine + 0.000341 Zinc => 53.95 ADP + 53.95 H+ + 53.9457 Phosphate + 0.773903 Diphosphate